Plant polysaccharide degradation in Propionibacterium acnes KPA171202
Subsystem of AGORA2 Propionibacterium acnes KPA171202, a genome-scale metabolic model of Propionibacterium acnes KPA171202, version 2.01. It holds 5 reactions and 6 genes.
Reactions are grouped by the subsystem they have in other AGORA2 strains.

reaction | equation | compartment | EC | gene rule | PMID
arabinotriose arabinosidase | Arabinotriose + 2 H2O => 3 L-arabinose | extracellular | 3.2.1.55 | g.580.peg.1931 | -
a-galactosidase (melibiose) | H2O + Melibiose => D-Galactose + D-glucose | cytoplasm | 3.2.1.22 | g.580.peg.1180 | -
a-galactosidase (stachyose) | H2O + Stachyose <=> D-Galactose + Raffinose | cytoplasm | 3.2.1.22 | g.580.peg.1180 | -
Raffinose galactohydrolase | H2O + Raffinose => D-Galactose + Sucrose | cytoplasm | 3.2.1.22 | g.580.peg.1180 | -
sucrose hydrolyzing enzyme | H2O + Sucrose => D-Fructose + D-glucose | cytoplasm | 3.2.1.26 | g.580.peg.581 or g.580.peg.1958 or g.580.peg.2267 or g.580.peg.1512 | -

Genes: g.580.peg.1931, g.580.peg.1180, g.580.peg.581, g.580.peg.1958, g.580.peg.2267, g.580.peg.1512